One subsystem of Ochrobactrum_A_rhizosphaerae_MAG_03__testmultiplegenomes.RAST.fbamodel (TheMEMOLab/SalmonMicrobialGenomeAtlas_SMGA), a genome-scale metabolic model of an organism or community that the file does not name: 64 reactions and 53 genes.
The model file names no subsystems; reactions are grouped by the subsystem or pathway that their identifiers have in BiGG, VMH, KEGG or MetaCyc, so a group may be only a fragment of its pathway.

1. ATP:sulfate adenylyltransferase, EC 2.7.7.4
   ATP + Sulfate <=> PPi + APS  (cytosol_0)
   Genes: Ochrobactrum_A_rhizosphaerae_MAG_03__testmultiplegenomes.RAST.CDS.2618 or Ochrobactrum_A_rhizosphaerae_MAG_03__testmultiplegenomes.RAST.CDS.2617

2. ATP:adenylylsulfate 3'-phosphotransferase, EC 2.7.1.25
   ATP + APS => ADP + 3-phosphoadenylylsulfate + H+  (cytosol_0)
   Genes: Ochrobactrum_A_rhizosphaerae_MAG_03__testmultiplegenomes.RAST.CDS.2617

3. XTP pyrophosphohydrolase, EC 3.6.1.-, 3.6.1.19, 3.6.1.66
   H2O + XTP => PPi + 2 H+ + XMP  (cytosol_0)
   Genes: Ochrobactrum_A_rhizosphaerae_MAG_03__testmultiplegenomes.RAST.CDS.105

4. Xanthosine-5'-phosphate:L-glutamine amido-ligase (AMP-forming), EC 6.3.5.2
   H2O + ATP + L-Glutamine + XMP => PPi + AMP + L-Glutamate + 3 H+ + GMP  (cytosol_0)
   Genes: Ochrobactrum_A_rhizosphaerae_MAG_03__testmultiplegenomes.RAST.CDS.2846 or Ochrobactrum_A_rhizosphaerae_MAG_03__testmultiplegenomes.RAST.CDS.2846

5. Guanosine 5'-monophosphate phosphohydrolase, EC 3.1.3.5
   H2O + GMP => Phosphate + Guanosine  (cytosol_0)
   Genes: Ochrobactrum_A_rhizosphaerae_MAG_03__testmultiplegenomes.RAST.CDS.771 or (Ochrobactrum_A_rhizosphaerae_MAG_03__testmultiplegenomes.RAST.CDS.906 or Ochrobactrum_A_rhizosphaerae_MAG_03__testmultiplegenomes.RAST.CDS.1582)

6. Guanosine ribohydrolase, EC 3.2.2.1, 3.2.2.8
   H2O + Guanosine <=> D-Ribose + Guanine  (cytosol_0)
   Genes: Ochrobactrum_A_rhizosphaerae_MAG_03__testmultiplegenomes.RAST.CDS.1933

7. Adenosine ribohydrolase, EC 3.2.2.1, 3.2.2.7, 3.2.2.8
   H2O + Adenosine <=> D-Ribose + Adenine  (cytosol_0)
   Genes: Ochrobactrum_A_rhizosphaerae_MAG_03__testmultiplegenomes.RAST.CDS.3495

8. Xanthosine ribohydrolase, EC 3.2.2.1, 3.2.2.8
   H2O + Xanthosine <=> D-Ribose + XAN  (cytosol_0)
   Genes: Ochrobactrum_A_rhizosphaerae_MAG_03__testmultiplegenomes.RAST.CDS.1933

9. Inosine ribohydrolase, EC 3.2.2.1, 3.2.2.2, 3.2.2.8
   H2O + Inosine <=> D-Ribose + HYXN  (cytosol_0)
   Genes: Ochrobactrum_A_rhizosphaerae_MAG_03__testmultiplegenomes.RAST.CDS.3495 or Ochrobactrum_A_rhizosphaerae_MAG_03__testmultiplegenomes.RAST.CDS.1933

10. IMP diphosphate phospho D ribosyltransferase, EC 2.4.2.8
   PRPP + HYXN => PPi + H+ + IMP  (cytosol_0)
   Genes: Ochrobactrum_A_rhizosphaerae_MAG_03__testmultiplegenomes.RAST.CDS.335

11. IMP:L-aspartate ligase (GDP-forming), EC 6.3.4.4
   GTP + L-Aspartate + IMP => Phosphate + GDP + 2 H+ + Adenylosuccinate  (cytosol_0)
   Genes: Ochrobactrum_A_rhizosphaerae_MAG_03__testmultiplegenomes.RAST.CDS.164

12. N6 1 2 dicarboxyethylAMP AMP lyase fumarate forming, EC 4.3.2.2
   Adenylosuccinate <=> AMP + Fumarate  (cytosol_0)
   Genes: Ochrobactrum_A_rhizosphaerae_MAG_03__testmultiplegenomes.RAST.CDS.3034 or Ochrobactrum_A_rhizosphaerae_MAG_03__testmultiplegenomes.RAST.CDS.3034

13. 1 5 Phosphoribosyl 5 amino 4 N succinocarboxamide imidazole AMP lyase, EC 4.3.2.2
   SAICAR <=> H+ + Fumarate + AICAR  (cytosol_0)
   Genes: Ochrobactrum_A_rhizosphaerae_MAG_03__testmultiplegenomes.RAST.CDS.3034

14. 1 5 Phosphoribosyl 5 amino 4 imidazolecarboxamide pyrophosphate phosphoribosyltransferase, EC 2.4.2.7
   PPi + H+ + AICAR <=> PRPP + 5-Amino-4-imidazolecarboxyamide  (cytosol_0)
   Genes: Ochrobactrum_A_rhizosphaerae_MAG_03__testmultiplegenomes.RAST.CDS.1638

15. AMP diphosphate phospho D ribosyltransferase, EC 2.4.2.7, 2.4.2.8
   PRPP + Adenine => PPi + AMP + H+  (cytosol_0)
   Genes: Ochrobactrum_A_rhizosphaerae_MAG_03__testmultiplegenomes.RAST.CDS.1638

16. 5 phosphoribosylamine diphosphate phospho alpha D ribosyltransferase glutamate amidating, EC 2.4.2.14
   H2O + L-Glutamine + PRPP => PPi + L-Glutamate + H+ + 5-Phosphoribosylamine  (cytosol_0)
   Genes: Ochrobactrum_A_rhizosphaerae_MAG_03__testmultiplegenomes.RAST.CDS.3579

17. 5-Phospho-D-ribosylamine:glycine ligase (ADP-forming), EC 6.3.4.13
   ATP + Glycine + 5-Phosphoribosylamine => ADP + Phosphate + H+ + GAR  (cytosol_0)
   Genes: Ochrobactrum_A_rhizosphaerae_MAG_03__testmultiplegenomes.RAST.CDS.1272

18. 10 Formyltetrahydrofolate 5 phosphoribosylglycinamide formyltransferase, EC 2.1.2.2
   10-Formyltetrahydrofolate + GAR <=> H+ + Tetrahydrofolate + N-Formyl-GAR  (cytosol_0)
   Genes: Ochrobactrum_A_rhizosphaerae_MAG_03__testmultiplegenomes.RAST.CDS.2371

19. 10 Formyltetrahydrofolate 5 phosphoribosyl 5 amino 4 imidazolecarboxamide formyltransferase, EC 2.1.2.3
   10-Formyltetrahydrofolate + AICAR <=> Tetrahydrofolate + FAICAR  (cytosol_0)
   Genes: Ochrobactrum_A_rhizosphaerae_MAG_03__testmultiplegenomes.RAST.CDS.1522

20. IMP 1,2-hydrolase (decyclizing), EC 2.1.2.3, 3.5.4.10
   H2O + IMP <=> FAICAR  (cytosol_0)
   Genes: Ochrobactrum_A_rhizosphaerae_MAG_03__testmultiplegenomes.RAST.CDS.1522

21. 5 Phosphoribosylformylglycinamide L glutamine amido ligase ADP forming, EC 6.3.5.3
   H2O + ATP + L-Glutamine + N-Formyl-GAR => ADP + Phosphate + L-Glutamate + H+ + 5'-Phosphoribosylformylglycinamidine  (cytosol_0)
   Genes: Ochrobactrum_A_rhizosphaerae_MAG_03__testmultiplegenomes.RAST.CDS.3041 and Ochrobactrum_A_rhizosphaerae_MAG_03__testmultiplegenomes.RAST.CDS.3040 and Ochrobactrum_A_rhizosphaerae_MAG_03__testmultiplegenomes.RAST.CDS.3047

22. 2 Formamido N1 5 phosphoribosylacetamidine cyclo ligase ADP forming, EC 6.3.3.1
   ATP + 5'-Phosphoribosylformylglycinamidine => ADP + Phosphate + H+ + AIR  (cytosol_0)
   Genes: Ochrobactrum_A_rhizosphaerae_MAG_03__testmultiplegenomes.RAST.CDS.2372

23. 5 amino 1 5 phospho D ribosylimidazole carbon dioxide ligase ADP forming, EC 6.3.4.18
   ATP + H2CO3 + AIR => ADP + Phosphate + H+ + 5-phosphoribosyl-5-carboxyaminoimidazole  (cytosol_0)
   Genes: Ochrobactrum_A_rhizosphaerae_MAG_03__testmultiplegenomes.RAST.CDS.2178

24. 5-carboxyamino-1-(5-phospho-D-ribosyl)imidazole carboxymutase, EC 5.4.99.18
   5-phosphoribosyl-5-carboxyaminoimidazole <=> 5'-Phosphoribosyl-4-carboxy-5-aminoimidazole  (cytosol_0)
   Genes: Ochrobactrum_A_rhizosphaerae_MAG_03__testmultiplegenomes.RAST.CDS.2177

25. 1 5 Phosphoribosyl 5 amino 4 carboxyimidazole L aspartate ligase ADP forming, EC 6.3.2.6
   ATP + L-Aspartate + 5'-Phosphoribosyl-4-carboxy-5-aminoimidazole => ADP + Phosphate + H+ + SAICAR  (cytosol_0)
   Genes: Ochrobactrum_A_rhizosphaerae_MAG_03__testmultiplegenomes.RAST.CDS.3039

26. GMP diphosphate 5 phospho alpha D ribosyltransferase, EC 2.4.2.22, 2.4.2.7, 2.4.2.8
   PRPP + Guanine => PPi + H+ + GMP  (cytosol_0)
   Genes: Ochrobactrum_A_rhizosphaerae_MAG_03__testmultiplegenomes.RAST.CDS.335 or Ochrobactrum_A_rhizosphaerae_MAG_03__testmultiplegenomes.RAST.CDS.278

27. ATP GMP phosphotransferase, EC 2.7.4.8
   ATP + H+ + GMP <=> ADP + GDP  (cytosol_0)
   Genes: Ochrobactrum_A_rhizosphaerae_MAG_03__testmultiplegenomes.RAST.CDS.3595

28. XMP:pyrophosphate phosphoribosyltransferase, EC 2.4.2.22, 2.4.2.8
   PRPP + XAN => PPi + H+ + XMP  (cytosol_0)
   Genes: Ochrobactrum_A_rhizosphaerae_MAG_03__testmultiplegenomes.RAST.CDS.278

29. Xanthosine 5'-phosphate phosphohydrolase, EC 3.1.3.5
   H2O + XMP => Phosphate + Xanthosine  (cytosol_0)
   Genes: Ochrobactrum_A_rhizosphaerae_MAG_03__testmultiplegenomes.RAST.CDS.771 or (Ochrobactrum_A_rhizosphaerae_MAG_03__testmultiplegenomes.RAST.CDS.906 or Ochrobactrum_A_rhizosphaerae_MAG_03__testmultiplegenomes.RAST.CDS.1582)

30. IMP:NAD+ oxidoreductase, EC 1.1.1.205
   H2O + NAD + IMP <=> NADH + H+ + XMP  (cytosol_0)
   Genes: Ochrobactrum_A_rhizosphaerae_MAG_03__testmultiplegenomes.RAST.CDS.2852

31. Inosine 5'-monophosphate phosphohydrolase, EC 3.1.3.5, 3.1.3.99
   H2O + IMP => Phosphate + Inosine  (cytosol_0)
   Genes: Ochrobactrum_A_rhizosphaerae_MAG_03__testmultiplegenomes.RAST.CDS.771 or (Ochrobactrum_A_rhizosphaerae_MAG_03__testmultiplegenomes.RAST.CDS.906 or Ochrobactrum_A_rhizosphaerae_MAG_03__testmultiplegenomes.RAST.CDS.1582)

32. hypoxanthine NAD plus oxidoreductase, EC 1.17.1.4
   H2O + NAD + HYXN <=> NADH + H+ + XAN  (cytosol_0)
   Genes: Ochrobactrum_A_rhizosphaerae_MAG_03__testmultiplegenomes.RAST.CDS.1350 or Ochrobactrum_A_rhizosphaerae_MAG_03__testmultiplegenomes.RAST.CDS.1349 or Ochrobactrum_A_rhizosphaerae_MAG_03__testmultiplegenomes.RAST.CDS.1349

33. xanthine:NAD+ oxidoreductase, EC 1.1.1.204, 1.17.1.4
   H2O + NAD + XAN => NADH + H+ + Urate  (cytosol_0)
   Genes: Ochrobactrum_A_rhizosphaerae_MAG_03__testmultiplegenomes.RAST.CDS.1349 and Ochrobactrum_A_rhizosphaerae_MAG_03__testmultiplegenomes.RAST.CDS.1350 and Ochrobactrum_A_rhizosphaerae_MAG_03__testmultiplegenomes.RAST.CDS.1349

34. Adenine aminohydrolase, EC 3.5.4.2
   H2O + H+ + Adenine => NH3 + HYXN  (cytosol_0)
   Genes: Ochrobactrum_A_rhizosphaerae_MAG_03__testmultiplegenomes.RAST.CDS.2532

35. AMP phosphoribohydrolase, EC 3.2.2.4
   H2O + AMP <=> ribose-5-phosphate + Adenine  (cytosol_0)
   Genes: Ochrobactrum_A_rhizosphaerae_MAG_03__testmultiplegenomes.RAST.CDS.3541

36. Guanine aminohydrolase, EC 3.5.4.3
   H2O + H+ + Guanine => NH3 + XAN  (cytosol_0)
   Genes: Ochrobactrum_A_rhizosphaerae_MAG_03__testmultiplegenomes.RAST.CDS.1354

37. Adenosine 3',5'-phosphate 5'-nucleotidohydrolase, EC 3.1.4.17, 3.1.4.53
   H2O + cAMP <=> AMP + H+  (cytosol_0)
   Genes: Ochrobactrum_A_rhizosphaerae_MAG_03__testmultiplegenomes.RAST.CDS.2903

38. guanosine 3 5 bisdiphosphate 3 diphosphohydrolase, EC 3.1.7.2
   H2O + Guanosine 3',5'-bis(diphosphate) => PPi + GDP  (cytosol_0)
   Genes: Ochrobactrum_A_rhizosphaerae_MAG_03__testmultiplegenomes.RAST.CDS.1950 or Ochrobactrum_A_rhizosphaerae_MAG_03__testmultiplegenomes.RAST.CDS.1443

39. ATP GDP phosphotransferase, EC 2.7.4.6
   ATP + GDP <=> ADP + GTP  (cytosol_0)
   Genes: Ochrobactrum_A_rhizosphaerae_MAG_03__testmultiplegenomes.RAST.CDS.2356

40. Adenosine 5'-monophosphate phosphohydrolase, EC 3.1.3.5
   H2O + AMP => Phosphate + Adenosine  (cytosol_0)
   Genes: Ochrobactrum_A_rhizosphaerae_MAG_03__testmultiplegenomes.RAST.CDS.771

41. ATP IDP phosphotransferase, EC 2.7.4.6
   ATP + IDP <=> ADP + ITP  (cytosol_0)
   Genes: Ochrobactrum_A_rhizosphaerae_MAG_03__testmultiplegenomes.RAST.CDS.2356

42. Inosine 5'-triphosphate pyrophosphohydrolase, EC 3.6.1.-, 3.6.1.19, 3.6.1.8
   H2O + ITP => PPi + 2 H+ + IMP  (cytosol_0)
   Genes: Ochrobactrum_A_rhizosphaerae_MAG_03__testmultiplegenomes.RAST.CDS.105

43. 2 Deoxyadenosine 5 diphosphate oxidized thioredoxin 2 oxidoreductase, EC 1.17.4.1
   ADP + trdrd => H2O + dADP + trdox  (cytosol_0)
   Genes: Ochrobactrum_A_rhizosphaerae_MAG_03__testmultiplegenomes.RAST.CDS.210 and Ochrobactrum_A_rhizosphaerae_MAG_03__testmultiplegenomes.RAST.CDS.211 and Ochrobactrum_A_rhizosphaerae_MAG_03__testmultiplegenomes.RAST.CDS.212

44. dATP pyruvate 2 O phosphotransferase, EC 2.7.1.40
   Pyruvate + dATP <=> Phosphoenolpyruvate + H+ + dADP  (cytosol_0)
   Genes: Ochrobactrum_A_rhizosphaerae_MAG_03__testmultiplegenomes.RAST.CDS.2181

45. dGTP pyruvate 2 O phosphotransferase, EC 2.7.1.40
   Pyruvate + dGTP <=> Phosphoenolpyruvate + H+ + dGDP  (cytosol_0)
   Genes: Ochrobactrum_A_rhizosphaerae_MAG_03__testmultiplegenomes.RAST.CDS.2181

46. ATP:(d)GMP phosphotransferase, EC 2.7.4.12, 2.7.4.8
   ATP + H+ + dGMP <=> ADP + dGDP  (cytosol_0)
   Genes: Ochrobactrum_A_rhizosphaerae_MAG_03__testmultiplegenomes.RAST.CDS.3595

47. ATP dGDP phosphotransferase, EC 2.7.4.6
   ATP + dGDP <=> ADP + dGTP  (cytosol_0)
   Genes: Ochrobactrum_A_rhizosphaerae_MAG_03__testmultiplegenomes.RAST.CDS.2356

48. 2 Deoxyguanosine 5 triphosphate diphosphohydrolase, EC 3.6.1.-, 3.6.1.19
   H2O + dGTP => PPi + 2 H+ + dGMP  (cytosol_0)
   Genes: Ochrobactrum_A_rhizosphaerae_MAG_03__testmultiplegenomes.RAST.CDS.45

49. 2'-Deoxyguanosine 5'-monophosphate phosphohydrolase, EC 3.1.3.5
   H2O + dGMP => Phosphate + Deoxyguanosine  (cytosol_0)
   Genes: (Ochrobactrum_A_rhizosphaerae_MAG_03__testmultiplegenomes.RAST.CDS.906 or Ochrobactrum_A_rhizosphaerae_MAG_03__testmultiplegenomes.RAST.CDS.1582) or Ochrobactrum_A_rhizosphaerae_MAG_03__testmultiplegenomes.RAST.CDS.771

50. ATP dADP phosphotransferase, EC 2.7.4.6
   ATP + dADP <=> ADP + dATP  (cytosol_0)
   Genes: Ochrobactrum_A_rhizosphaerae_MAG_03__testmultiplegenomes.RAST.CDS.2356

51. GTP pyruvate 2 O phosphotransferase, EC 2.7.1.40
   Pyruvate + GTP => GDP + Phosphoenolpyruvate + H+  (cytosol_0)
   Genes: Ochrobactrum_A_rhizosphaerae_MAG_03__testmultiplegenomes.RAST.CDS.2181

52. ATP GTP 3 diphosphotransferase, EC 2.7.6.5
   ATP + GTP => AMP + 2 H+ + Guanosine 5'-triphosphate,3'-diphosphate  (cytosol_0)
   Genes: Ochrobactrum_A_rhizosphaerae_MAG_03__testmultiplegenomes.RAST.CDS.1950

53. S ureidoglycolate urea lyase glyoxylate forming, EC 4.3.2.3
   Ureidoglycolate <=> Glyoxalate + Urea  (cytosol_0)
   Genes: Ochrobactrum_A_rhizosphaerae_MAG_03__testmultiplegenomes.RAST.CDS.3422

54. Urea amidohydrolase, EC 3.5.1.5
   H2O + 2 H+ + Urea => CO2 + 2 NH3  (cytosol_0)
   Genes: (Ochrobactrum_A_rhizosphaerae_MAG_03__testmultiplegenomes.RAST.CDS.712 and Ochrobactrum_A_rhizosphaerae_MAG_03__testmultiplegenomes.RAST.CDS.713 and Ochrobactrum_A_rhizosphaerae_MAG_03__testmultiplegenomes.RAST.CDS.711 and Ochrobactrum_A_rhizosphaerae_MAG_03__testmultiplegenomes.RAST.CDS.718) or (Ochrobactrum_A_rhizosphaerae_MAG_03__testmultiplegenomes.RAST.CDS.714 and Ochrobactrum_A_rhizosphaerae_MAG_03__testmultiplegenomes.RAST.CDS.715 and Ochrobactrum_A_rhizosphaerae_MAG_03__testmultiplegenomes.RAST.CDS.717)

55. 2'-Deoxyadenosine 5'-monophosphate phosphohydrolase, EC 3.1.3.5
   H2O + dAMP => Phosphate + Deoxyadenosine  (cytosol_0)
   Genes: Ochrobactrum_A_rhizosphaerae_MAG_03__testmultiplegenomes.RAST.CDS.771 or (Ochrobactrum_A_rhizosphaerae_MAG_03__testmultiplegenomes.RAST.CDS.1582 or Ochrobactrum_A_rhizosphaerae_MAG_03__testmultiplegenomes.RAST.CDS.906)

56. GTP diphosphohydrolase diphosphate forming, EC 3.6.1.19, 3.6.1.8
   H2O + GTP => PPi + 2 H+ + GMP  (cytosol_0)
   Genes: Ochrobactrum_A_rhizosphaerae_MAG_03__testmultiplegenomes.RAST.CDS.45

57. 2 Deoxyguanosine 5 diphosphate oxidized thioredoxin 2 oxidoreductase, EC 1.17.4.1
   GDP + trdrd => H2O + dGDP + trdox  (cytosol_0)
   Genes: (Ochrobactrum_A_rhizosphaerae_MAG_03__testmultiplegenomes.RAST.CDS.212 and Ochrobactrum_A_rhizosphaerae_MAG_03__testmultiplegenomes.RAST.CDS.210 and Ochrobactrum_A_rhizosphaerae_MAG_03__testmultiplegenomes.RAST.CDS.211) or Ochrobactrum_A_rhizosphaerae_MAG_03__testmultiplegenomes.RAST.CDS.3268

58. ATP diphosphohydrolase diphosphate forming, EC 3.6.1.8
   H2O + ATP => PPi + AMP + 2 H+  (cytosol_0)
   Genes: Ochrobactrum_A_rhizosphaerae_MAG_03__testmultiplegenomes.RAST.CDS.45

59. 5-Hydroxyisourate amidohydrolase, EC 3.5.2.17
   H2O + 5-Hydroxyisourate => H+ + 5-Hydroxy-2-oxo-4-ureido-2,5-dihydro-1H-imidazole-5-carboxylate  (cytosol_0)
   Genes: Ochrobactrum_A_rhizosphaerae_MAG_03__testmultiplegenomes.RAST.CDS.3423 or Ochrobactrum_A_rhizosphaerae_MAG_03__testmultiplegenomes.RAST.CDS.1348

60. rxn04457
   5-Hydroxy-2-oxo-4-ureido-2,5-dihydro-1H-imidazole-5-carboxylate => CO2 + (R)-Allantoin  (cytosol_0)
   Genes: unknown gene

61. 5-hydroxy-2-oxo-4-ureido-2,5-dihydro-1H-imidazole-5-carboxylate carboxy-lyase [(S)-allantoin-forming], EC 4.1.1.97
   H+ + 5-Hydroxy-2-oxo-4-ureido-2,5-dihydro-1H-imidazole-5-carboxylate => CO2 + (S)-(+)-allantoin  (cytosol_0)
   Genes: Ochrobactrum_A_rhizosphaerae_MAG_03__testmultiplegenomes.RAST.CDS.1347

62. ATP dIDP phosphotransferase, EC 2.7.4.6
   ATP + dIDP <=> ADP + dITP  (cytosol_0)
   Genes: Ochrobactrum_A_rhizosphaerae_MAG_03__testmultiplegenomes.RAST.CDS.2356

63. 2'-Deoxyinosine-5'-triphosphate pyrophosphohydrolase, EC 3.6.1.-, 3.6.1.19
   H2O + dITP => PPi + 2 H+ + dIMP  (cytosol_0)
   Genes: Ochrobactrum_A_rhizosphaerae_MAG_03__testmultiplegenomes.RAST.CDS.105

64. ATP:AMP phosphotransferase, EC 2.7.4.3
   AMP + H+ + ATP => 2 ADP  (cytosol_0)
   Genes: unknown gene

Genes: Ochrobactrum_A_rhizosphaerae_MAG_03__testmultiplegenomes.RAST.CDS.2618, Ochrobactrum_A_rhizosphaerae_MAG_03__testmultiplegenomes.RAST.CDS.2617, Ochrobactrum_A_rhizosphaerae_MAG_03__testmultiplegenomes.RAST.CDS.335, Ochrobactrum_A_rhizosphaerae_MAG_03__testmultiplegenomes.RAST.CDS.3034, Ochrobactrum_A_rhizosphaerae_MAG_03__testmultiplegenomes.RAST.CDS.1638, Ochrobactrum_A_rhizosphaerae_MAG_03__testmultiplegenomes.RAST.CDS.1350, Ochrobactrum_A_rhizosphaerae_MAG_03__testmultiplegenomes.RAST.CDS.1349, Ochrobactrum_A_rhizosphaerae_MAG_03__testmultiplegenomes.RAST.CDS.105, Ochrobactrum_A_rhizosphaerae_MAG_03__testmultiplegenomes.RAST.CDS.2903, Ochrobactrum_A_rhizosphaerae_MAG_03__testmultiplegenomes.RAST.CDS.1950, Ochrobactrum_A_rhizosphaerae_MAG_03__testmultiplegenomes.RAST.CDS.1443, Ochrobactrum_A_rhizosphaerae_MAG_03__testmultiplegenomes.RAST.CDS.2532, Ochrobactrum_A_rhizosphaerae_MAG_03__testmultiplegenomes.RAST.CDS.771, Ochrobactrum_A_rhizosphaerae_MAG_03__testmultiplegenomes.RAST.CDS.906, Ochrobactrum_A_rhizosphaerae_MAG_03__testmultiplegenomes.RAST.CDS.1582, Ochrobactrum_A_rhizosphaerae_MAG_03__testmultiplegenomes.RAST.CDS.3541, Ochrobactrum_A_rhizosphaerae_MAG_03__testmultiplegenomes.RAST.CDS.2181, Ochrobactrum_A_rhizosphaerae_MAG_03__testmultiplegenomes.RAST.CDS.2846, Ochrobactrum_A_rhizosphaerae_MAG_03__testmultiplegenomes.RAST.CDS.3495, Ochrobactrum_A_rhizosphaerae_MAG_03__testmultiplegenomes.RAST.CDS.1933, Ochrobactrum_A_rhizosphaerae_MAG_03__testmultiplegenomes.RAST.CDS.3579, Ochrobactrum_A_rhizosphaerae_MAG_03__testmultiplegenomes.RAST.CDS.2356, Ochrobactrum_A_rhizosphaerae_MAG_03__testmultiplegenomes.RAST.CDS.164, Ochrobactrum_A_rhizosphaerae_MAG_03__testmultiplegenomes.RAST.CDS.3595, Ochrobactrum_A_rhizosphaerae_MAG_03__testmultiplegenomes.RAST.CDS.278, Ochrobactrum_A_rhizosphaerae_MAG_03__testmultiplegenomes.RAST.CDS.3039, Ochrobactrum_A_rhizosphaerae_MAG_03__testmultiplegenomes.RAST.CDS.1522, Ochrobactrum_A_rhizosphaerae_MAG_03__testmultiplegenomes.RAST.CDS.2177, Ochrobactrum_A_rhizosphaerae_MAG_03__testmultiplegenomes.RAST.CDS.1272, Ochrobactrum_A_rhizosphaerae_MAG_03__testmultiplegenomes.RAST.CDS.210, Ochrobactrum_A_rhizosphaerae_MAG_03__testmultiplegenomes.RAST.CDS.211, Ochrobactrum_A_rhizosphaerae_MAG_03__testmultiplegenomes.RAST.CDS.212, Ochrobactrum_A_rhizosphaerae_MAG_03__testmultiplegenomes.RAST.CDS.712, Ochrobactrum_A_rhizosphaerae_MAG_03__testmultiplegenomes.RAST.CDS.713, Ochrobactrum_A_rhizosphaerae_MAG_03__testmultiplegenomes.RAST.CDS.711, Ochrobactrum_A_rhizosphaerae_MAG_03__testmultiplegenomes.RAST.CDS.718, Ochrobactrum_A_rhizosphaerae_MAG_03__testmultiplegenomes.RAST.CDS.714, Ochrobactrum_A_rhizosphaerae_MAG_03__testmultiplegenomes.RAST.CDS.715, Ochrobactrum_A_rhizosphaerae_MAG_03__testmultiplegenomes.RAST.CDS.717, Ochrobactrum_A_rhizosphaerae_MAG_03__testmultiplegenomes.RAST.CDS.2372, Ochrobactrum_A_rhizosphaerae_MAG_03__testmultiplegenomes.RAST.CDS.3422, Ochrobactrum_A_rhizosphaerae_MAG_03__testmultiplegenomes.RAST.CDS.2852, Ochrobactrum_A_rhizosphaerae_MAG_03__testmultiplegenomes.RAST.CDS.45, Ochrobactrum_A_rhizosphaerae_MAG_03__testmultiplegenomes.RAST.CDS.3041, Ochrobactrum_A_rhizosphaerae_MAG_03__testmultiplegenomes.RAST.CDS.3040, Ochrobactrum_A_rhizosphaerae_MAG_03__testmultiplegenomes.RAST.CDS.3047, Ochrobactrum_A_rhizosphaerae_MAG_03__testmultiplegenomes.RAST.CDS.3268, Ochrobactrum_A_rhizosphaerae_MAG_03__testmultiplegenomes.RAST.CDS.3423, Ochrobactrum_A_rhizosphaerae_MAG_03__testmultiplegenomes.RAST.CDS.1348, Ochrobactrum_A_rhizosphaerae_MAG_03__testmultiplegenomes.RAST.CDS.1354, Ochrobactrum_A_rhizosphaerae_MAG_03__testmultiplegenomes.RAST.CDS.2178, Ochrobactrum_A_rhizosphaerae_MAG_03__testmultiplegenomes.RAST.CDS.2371, Ochrobactrum_A_rhizosphaerae_MAG_03__testmultiplegenomes.RAST.CDS.1347

Subsystem: Purine metabolism